Organism: Homo sapiens
Category: Metabolic

Reactions
1. NADH + Dihydroxyacetone phosphate + Hydrogen Ion => NAD + Glycerol 3-phosphate; enzyme: Glycerol-3-phosphate dehydrogenase [NAD(+)], cytoplasmic (GPD1)
2. Isotetracosanoyl-CoA + Glycerol 3-phosphate => Coenzyme A + LPA(i-24:0/0:0); enzyme: Glycerol-3-phosphate acyltransferase 1, mitochondrial (GPAM)
3. Heptadecanoyl-CoA + LPA(i-24:0/0:0) => Coenzyme A + PA(i-24:0/17:0); enzyme: 1-acyl-sn-glycerol-3-phosphate acyltransferase alpha (AGPAT1)
4. PA(i-24:0/17:0) + Water => DG(i-24:0/17:0/0:0) + Phosphate; enzyme: Phosphatidate phosphatase LPIN1 (LPIN1)
5. DG(i-24:0/17:0/0:0) + Heptadecanoyl-CoA => TG(i-24:0/17:0/17:0) + Coenzyme A; enzyme: Diacylglycerol O-acyltransferase 1 (DGAT1)

Linked pathways
Glycolysis via Dihydroxyacetone phosphate

Proteins
Glycerol-3-phosphate acyltransferase 1, mitochondrial (GPAM, Q9HCL2); Glycerol-3-phosphate dehydrogenase [NAD(+)], cytoplasmic (GPD1, P21695); 1-acyl-sn-glycerol-3-phosphate acyltransferase alpha (AGPAT1, Q99943); Diacylglycerol O-acyltransferase 1 (DGAT1, O75907); Phosphatidate phosphatase LPIN1 (LPIN1, Q14693)

Metabolites
Coenzyme A; DG(i-24:0/17:0/0:0); Dihydroxyacetone phosphate; Glycerol 3-phosphate; Heptadecanoyl-CoA; Hydrogen Ion; Isotetracosanoyl-CoA; LPA(i-24:0/0:0); NAD; NADH; PA(i-24:0/17:0); Phosphate; TG(i-24:0/17:0/17:0); Water

Summary
A triglyceride (TG, triacylglycerol, TAG, or triacylglyceride) is an ester derived from glycerol and three fatty acids. Triglycerides are the main constituents of body fat in humans and other animals, as well as vegetable fat. They are also present in the blood to enable the bidirectional transference of adipose fat and blood glucose from the liver, and are a major component of human skin oils. (Wikipedia) De novo biosynthesis of triglycerides is also known as the phosphatidic acid pathway, and it is mainly associated with the liver and adipose tissue. All membrane-localized enzymes are coloured dark green in the image. First, dihydroxyacetone phosphate (or glycerone phosphate) from glycolysis is used by the cytosolic enzyme glycerol-3-phosphate dehydrogenase [NAD(+)] to synthesize sn-glycerol 3-phosphate. Second, the mitochondrial outer membrane enzyme glycerol-3-phosphate acyltransferase esterifies an acyl-group to the sn-1 position of sn-glycerol 3-phosphate to form 1-acyl-sn-glycerol 3-phosphate (lysophosphatidic acid or LPA). The next three steps are localized to the endoplasmic reticulum membrane. The enzyme 1-acyl-sn-glycerol-3-phosphate acyltransferase converts LPA into phosphatidic acid (1,2-diacyl-sn-glycerol 3-phosphate) by esterifying an acyl-group to the sn-2 position of the glycerol backbone. Next, magnesium-dependent phosphatidate phosphatase catalyzes the conversion of phosphatidic acid into diacylglycerol. Last, the enzyme diacylglycerol O-acyltransferase synthesizes triacylglycerol from diacylglycerol and a fatty acyl-CoA.

References
PMID 18238778, PMID 21873652, PMID 16214399, PMID 8944226, PMID 24549054, PMID 7772607, PMID 14702039, PMID 17974005

Pathway: De Novo Triacylglycerol Biosynthesis TG(i-24:0/17:0/17:0) (SMP0042630, PW043534)